Sterol Biosynthesis in an organism or community that the file does not name
Subsystem of SRR9275517.asm1 (Gibbons-Lab/2021_microbiome_course_data), a genome-scale metabolic model of an organism or community that the file does not name. It holds 4 reactions and 1 gene.
The model file names no subsystems; reactions are grouped by the subsystem or pathway that their identifiers have in BiGG, VMH, KEGG or MetaCyc, so a group may be only a fragment of its pathway.

1. Hydroxymethylglutaryl CoA reductase (HMGCOAR), EC 1.1.1.34
   CoA + R Mevalonate + 2 NADP+ <-> 2 H+ + Hydroxymethylglutaryl CoA + 2 NADPH  (cytosol)

2. Mevalonate kinase  atp (MEVK1), EC 2.7.1.36
   ATP + R Mevalonate -> R 5 Phosphomevalonate + ADP + H+  (cytosol)
   Genes: k141_21_42

3. Phosphomevalonate kinase (PMEVK), EC 2.7.4.2
   R 5 Phosphomevalonate + ATP -> R 5 Diphosphomevalonate + ADP  (cytosol)

4. Diphosphomevalonate decarboxylase (DPMVD), EC 4.1.1.33
   R 5 Diphosphomevalonate + ATP -> ADP + CO2 + Isopentenyl diphosphate + Phosphate  (cytosol)